# Naftazone Drug Metabolism Action Pathway (SMP0144998, PW146666)

Organism: Homo sapiens
Category: Metabolite Pathway / Drug Action